One subsystem of Carnobacterium_maltaromaticum_A35_bc79_testmultiplegenomes (TheMEMOLab/SalmonMicrobialGenomeAtlas_SMGA), a genome-scale metabolic model of Carnobacterium maltaromaticum: 14 reactions and 16 genes.

1. Cytosine Deaminase, EC 3.5.4.1
   cytosine + H2O + H+ => Ammonium + uracil  (cytosol)
   Genes: Carnobacterium_maltaromaticum_A35_bc79__testmultiplegenomes.RAST.CDS.2256 or Carnobacterium_maltaromaticum_A35_bc79__testmultiplegenomes.RAST.CDS.1706 or Carnobacterium_maltaromaticum_A35_bc79__testmultiplegenomes.RAST.CDS.563

2. Pyrimidine-Nucleoside Phosphorylase (Uracil), EC 2.4.2.2, 2.4.2.3
   phosphate + Uridine <=> alpha-D-Ribose 1-phosphate + uracil  (cytosol)
   Genes: Carnobacterium_maltaromaticum_A35_bc79__testmultiplegenomes.RAST.CDS.3259 or Carnobacterium_maltaromaticum_A35_bc79__testmultiplegenomes.RAST.CDS.3260 or Carnobacterium_maltaromaticum_A35_bc79__testmultiplegenomes.RAST.CDS.3261

3. pyrimidine nucleoside phosphorylase cytosine
   cytosine + alpha-D-Ribose 1-phosphate <=> Cytidine + phosphate  (cytosol)
   Genes: Carnobacterium_maltaromaticum_A35_bc79__testmultiplegenomes.RAST.CDS.3260 or Carnobacterium_maltaromaticum_A35_bc79__testmultiplegenomes.RAST.CDS.3261 or Carnobacterium_maltaromaticum_A35_bc79__testmultiplegenomes.RAST.CDS.3259

4. Cytidine Deaminase, EC 3.5.4.5
   Cytidine + H2O + H+ => Ammonium + Uridine  (cytosol)
   Genes: Carnobacterium_maltaromaticum_A35_bc79__testmultiplegenomes.RAST.CDS.2096 or Carnobacterium_maltaromaticum_A35_bc79__testmultiplegenomes.RAST.CDS.3254

5. dCMP deaminase irreversible
   dCMP + H2O + H+ => dUMP + Ammonium  (cytosol)
   Genes: Carnobacterium_maltaromaticum_A35_bc79__testmultiplegenomes.RAST.CDS.1653

6. 5-Nucleotidase (dUMP), EC 3.1.3.5, 3.1.3.89
   dUMP + H2O => Deoxyuridine + phosphate  (cytosol)
   Genes: Carnobacterium_maltaromaticum_A35_bc79__testmultiplegenomes.RAST.CDS.4157 or Carnobacterium_maltaromaticum_A35_bc79__testmultiplegenomes.RAST.CDS.4156 or Carnobacterium_maltaromaticum_A35_bc79__testmultiplegenomes.RAST.CDS.220 or Carnobacterium_maltaromaticum_A35_bc79__testmultiplegenomes.RAST.CDS.221

7. DUTP Diphosphatase, EC 3.6.1.-, 3.6.1.23, 3.6.1.9
   dUTP + H2O => dUMP + H+ + Diphosphate  (cytosol)
   Genes: Carnobacterium_maltaromaticum_A35_bc79__testmultiplegenomes.RAST.CDS.382

8. 5-Methylcytosine aminohydrolase
   5-Methylcytosine + H2O + H+ => Ammonium + Thymine  (cytosol)
   Genes: Carnobacterium_maltaromaticum_A35_bc79__testmultiplegenomes.RAST.CDS.1706 or Carnobacterium_maltaromaticum_A35_bc79__testmultiplegenomes.RAST.CDS.563 or Carnobacterium_maltaromaticum_A35_bc79__testmultiplegenomes.RAST.CDS.2256

9. Thymidine Phosphorylase, EC 2.4.2.2, 2.4.2.4
   phosphate + Thymidine <=> 2-Deoxy-D-ribose 1-phosphate + Thymine  (cytosol)
   Genes: Carnobacterium_maltaromaticum_A35_bc79__testmultiplegenomes.RAST.CDS.3259 or Carnobacterium_maltaromaticum_A35_bc79__testmultiplegenomes.RAST.CDS.3260 or Carnobacterium_maltaromaticum_A35_bc79__testmultiplegenomes.RAST.CDS.3261

10. 5-Nucleotidase (UMP), EC 3.1.3.5
   H2O + UMP => phosphate + Uridine  (cytosol)
   Genes: Carnobacterium_maltaromaticum_A35_bc79__testmultiplegenomes.RAST.CDS.220 or Carnobacterium_maltaromaticum_A35_bc79__testmultiplegenomes.RAST.CDS.221 or Carnobacterium_maltaromaticum_A35_bc79__testmultiplegenomes.RAST.CDS.4157 or Carnobacterium_maltaromaticum_A35_bc79__testmultiplegenomes.RAST.CDS.4156

11. 5-Nucleotidase (dCMP), EC 3.1.3.5, 3.1.3.89
   dCMP + H2O => Deoxycytidine + phosphate  (cytosol)
   Genes: (Carnobacterium_maltaromaticum_A35_bc79__testmultiplegenomes.RAST.CDS.221 or Carnobacterium_maltaromaticum_A35_bc79__testmultiplegenomes.RAST.CDS.220 or Carnobacterium_maltaromaticum_A35_bc79__testmultiplegenomes.RAST.CDS.4156 or Carnobacterium_maltaromaticum_A35_bc79__testmultiplegenomes.RAST.CDS.4157) or (Carnobacterium_maltaromaticum_A35_bc79__testmultiplegenomes.RAST.CDS.3113 or Carnobacterium_maltaromaticum_A35_bc79__testmultiplegenomes.RAST.CDS.3112)

12. Deoxycytidine Deaminase, EC 3.5.4.5
   Deoxycytidine + H2O + H+ => Deoxyuridine + Ammonium  (cytosol)
   Genes: Carnobacterium_maltaromaticum_A35_bc79__testmultiplegenomes.RAST.CDS.2096 or Carnobacterium_maltaromaticum_A35_bc79__testmultiplegenomes.RAST.CDS.3254

13. 5-Nucleotidase (CMP), EC 3.1.3.5, 3.1.3.91
   CMP + H2O => Cytidine + phosphate  (cytosol)
   Genes: Carnobacterium_maltaromaticum_A35_bc79__testmultiplegenomes.RAST.CDS.4157 or Carnobacterium_maltaromaticum_A35_bc79__testmultiplegenomes.RAST.CDS.4156 or Carnobacterium_maltaromaticum_A35_bc79__testmultiplegenomes.RAST.CDS.220 or Carnobacterium_maltaromaticum_A35_bc79__testmultiplegenomes.RAST.CDS.221

14. 5-Nucleotidase (dTMP), EC 3.1.3.35, 3.1.3.5, 3.1.3.89
   dTMP + H2O => phosphate + Thymidine  (cytosol)
   Genes: Carnobacterium_maltaromaticum_A35_bc79__testmultiplegenomes.RAST.CDS.4157 or Carnobacterium_maltaromaticum_A35_bc79__testmultiplegenomes.RAST.CDS.4156 or Carnobacterium_maltaromaticum_A35_bc79__testmultiplegenomes.RAST.CDS.220 or Carnobacterium_maltaromaticum_A35_bc79__testmultiplegenomes.RAST.CDS.221

Subsystem: Pyrimidine catabolism